One subsystem of 179636.0 (lanl/friendlyNets), a genome-scale metabolic model of Alicycliphilus denitrificans: 12 reactions and 86 genes.
The model file names no subsystems; reactions are grouped by the subsystem or pathway that their identifiers have in BiGG, VMH, KEGG or MetaCyc, so a group may be only a fragment of its pathway.

1. Octanoyl-CoA:oxygen 2-oxidoreductase, EC 1.3.3.6, 1.3.99.-, 1.3.99.13
   Octanoyl-CoA + FAD + H+ <-> (2E)-Octenoyl-CoA + FADH2  (cytosol)
   Genes: QKD45593.1 or QKD46097.1 or QKD45837.1 or QKD44139.1 or QKD44451.1 or QKD44590.1 or QKD45086.1 or QKD42307.1 or QKD44758.1 or QKD44795.1 or QKD44669.1 or QKD44834.1 or QKD42251.1 or QKD44808.1 or QKD45265.1 or QKD45094.1 or QKD42232.1 or QKD42302.1 or QKD42349.1 or QKD46144.1 or QKD43729.1 or QKD42228.1 or QKD42262.1 or QKD46366.1 or QKD43302.1 or QKD44663.1 or QKD45168.1 or QKD42155.1 or QKD45540.1 or QKD46356.1

2. (S)-3-Hydroxybutanoyl-CoA:NAD+ oxidoreductase, EC 1.1.1.211, 1.1.1.35
   NAD + (S)-3-Hydroxybutyryl-CoA <-> NADH + H+ + Acetoacetyl-CoA  (cytosol)
   Genes: QKD43614.1 or QKD43733.1 or QKD45165.1 or QKD45542.1 or QKD42793.1 or QKD45720.1 or QKD44645.1 or QKD45847.1 or QKD45538.1 or QKD44768.1 or QKD43614.1 or QKD44828.1 or QKD45675.1 or QKD44747.1 or QKD43733.1 or QKD43732.1 or QKD45203.1 or QKD45385.1 or QKD42796.1 or QKD43363.1 or QKD45164.1 or QKD45159.1 or QKD45165.1 or QKD44100.1 or QKD44646.1 or QKD44740.1 or QKD42158.1 or QKD42285.1 or QKD46323.1 or QKD42207.1 or QKD44806.1 or QKD45542.1 or QKD45169.1

3. Acetyl-CoA:acetyl-CoA C-acetyltransferase, EC 2.3.1.9
   2 Acetyl-CoA <-> CoA + Acetoacetyl-CoA  (cytosol)
   Genes: QKD43640.1 or QKD43756.1 or QKD44812.1 or QKD45156.1 or QKD44213.1 or QKD43615.1 or QKD44294.1 or QKD45674.1 or QKD42287.1 or QKD42253.1 or QKD44793.1 or QKD43852.1 or QKD45541.1 or QKD45373.1 or QKD46235.1 or QKD45156.1 or QKD45595.1 or QKD43615.1 or QKD45158.1 or QKD44294.1 or QKD45674.1 or QKD42253.1 or QKD43852.1 or QKD45541.1

4. Lauroyl-CoA:(acceptor) 2,3-oxidoreductase, EC 1.3.3.6, 1.3.99.-, 1.3.99.13
   Lauroyl-CoA + FAD + H+ <-> (2E)-Dodecenoyl-CoA + FADH2  (cytosol)
   Genes: QKD45593.1 or QKD46097.1 or QKD45837.1 or QKD44139.1 or QKD44451.1 or QKD44590.1 or QKD45086.1 or QKD42307.1 or QKD44758.1 or QKD44795.1 or QKD44669.1 or QKD44834.1 or QKD42251.1 or QKD44808.1 or QKD45265.1 or QKD45094.1 or QKD42232.1 or QKD42302.1 or QKD42349.1 or QKD46144.1 or QKD43729.1 or QKD42228.1 or QKD42262.1 or QKD46366.1 or QKD43302.1 or QKD44663.1 or QKD45168.1 or QKD42155.1 or QKD45540.1 or QKD46356.1

5. Decanoyl-CoA:(acceptor) 2,3-oxidoreductase, EC 1.3.3.6, 1.3.99.-, 1.3.99.13
   Decanoyl-CoA + FAD + H+ <-> FADH2 + (2E)-Decenoyl-CoA  (cytosol)
   Genes: QKD45593.1 or QKD46097.1 or QKD45837.1 or QKD44139.1 or QKD44451.1 or QKD44590.1 or QKD45086.1 or QKD42307.1 or QKD44758.1 or QKD44795.1 or QKD44669.1 or QKD44834.1 or QKD42251.1 or QKD44808.1 or QKD45265.1 or QKD45094.1 or QKD42232.1 or QKD42302.1 or QKD42349.1 or QKD46144.1 or QKD43729.1 or QKD42228.1 or QKD42262.1 or QKD46366.1 or QKD43302.1 or QKD44663.1 or QKD45168.1 or QKD42155.1 or QKD45540.1 or QKD46356.1

6. Glutaryl-CoA:(acceptor) 2,3-oxidoreductase (decarboxylating), EC 1.3.99.7
   Glutaryl-CoA + FAD + H+ -> Crotonyl-CoA + CO2 + FADH2  (cytosol)
   Genes: QKD45723.1 or QKD43475.1 or QKD44451.1 or QKD44590.1 or QKD45086.1 or QKD42307.1 or QKD44758.1 or QKD44795.1 or QKD44669.1 or QKD44834.1 or QKD42251.1 or QKD44808.1 or QKD45265.1 or QKD45094.1 or QKD42232.1 or QKD42302.1 or QKD42349.1 or QKD46144.1 or QKD43729.1 or QKD42228.1 or QKD42262.1 or QKD46366.1

7. Butanoyl-CoA:oxygen 2-oxidoreductase, EC 1.3.3.6, 1.3.8.1, 1.3.99.-
   Crotonyl-CoA + FADH2 -> Butyryl-CoA + FAD + H+  (cytosol)
   Genes: QKD44209.1 or QKD42429.1 or QKD46141.1 or QKD43301.1 or QKD44648.1 or QKD45160.1 or QKD42206.1 or QKD45152.1 or QKD45593.1 or QKD46097.1 or QKD45837.1 or QKD44139.1 or QKD44451.1 or QKD44590.1 or QKD45086.1 or QKD42307.1 or QKD44758.1 or QKD44795.1 or QKD44669.1 or QKD44834.1 or QKD42251.1 or QKD44808.1 or QKD45265.1 or QKD45094.1 or QKD42232.1 or QKD42302.1 or QKD42349.1 or QKD46144.1 or QKD43729.1 or QKD42228.1 or QKD42262.1 or QKD46366.1

8. (S)-3-Hydroxybutanoyl-CoA hydro-lyase, EC 4.2.1.-, 4.2.1.17, 4.2.1.55
   (S)-3-Hydroxybutyryl-CoA <-> H2O + Crotonyl-CoA  (cytosol)
   Genes: QKD45720.1 or QKD44645.1 or QKD45847.1 or QKD45538.1 or QKD44768.1 or QKD43614.1 or QKD44828.1 or QKD45675.1 or QKD44747.1 or QKD43733.1 or QKD43732.1 or QKD45203.1 or QKD45385.1 or QKD42796.1 or QKD43363.1 or QKD45164.1 or QKD45159.1 or QKD45165.1 or QKD44100.1 or QKD44646.1 or QKD44740.1 or QKD42158.1 or QKD42285.1 or QKD46323.1 or QKD42207.1 or QKD44806.1 or QKD45542.1 or QKD45169.1

9. Tetradecanoyl-CoA:(acceptor) 2,3-oxidoreductase, EC 1.3.3.6, 1.3.99.-, 1.3.99.13
   FAD + H+ + Myristoyl-CoA <-> (2E)-Tetradecenoyl-CoA + FADH2  (cytosol)
   Genes: QKD44451.1 or QKD44590.1 or QKD45086.1 or QKD42307.1 or QKD44758.1 or QKD44795.1 or QKD44669.1 or QKD44834.1 or QKD42251.1 or QKD44808.1 or QKD45265.1 or QKD45094.1 or QKD42232.1 or QKD42302.1 or QKD42349.1 or QKD46144.1 or QKD43729.1 or QKD42228.1 or QKD42262.1 or QKD46366.1 or QKD43302.1 or QKD44663.1 or QKD45168.1 or QKD42155.1 or QKD45540.1 or QKD46356.1

10. (S)-3-Hydroxybutanoyl-CoA 3-epimerase, EC 5.1.2.3
   (S)-3-Hydroxybutyryl-CoA <-> (R)-3-Hydroxybutanoyl-CoA  (cytosol)
   Genes: QKD43614.1 or QKD45165.1 or QKD45542.1

11. Palmitoyl-CoA:oxygen 2-oxidoreductase, EC 1.3.3.6, 1.3.8.9, 1.3.99.-
   FAD + H+ + Palmitoyl-CoA <-> FADH2 + (2E)-Hexadecenoyl-CoA  (cytosol)
   Genes: QKD45593.1 or QKD46097.1 or QKD45837.1 or QKD44139.1 or QKD44451.1 or QKD44590.1 or QKD45086.1 or QKD42307.1 or QKD44758.1 or QKD44795.1 or QKD44669.1 or QKD44834.1 or QKD42251.1 or QKD44808.1 or QKD45265.1 or QKD45094.1 or QKD42232.1 or QKD42302.1 or QKD42349.1 or QKD46144.1 or QKD43729.1 or QKD42228.1 or QKD42262.1 or QKD46366.1 or QKD43302.1 or QKD44663.1 or QKD45168.1 or QKD42155.1 or QKD45540.1 or QKD46356.1

12. Hexanoyl-CoA:(acceptor) 2,3-oxidoreductase, EC 1.3.3.6, 1.3.8.1, 1.3.99.-
   FAD + H+ + Hexanoyl-CoA <-> (2E)-Hexenoyl-CoA + FADH2  (cytosol)
   Genes: QKD45593.1 or QKD46097.1 or QKD45837.1 or QKD44139.1 or QKD44451.1 or QKD44590.1 or QKD45086.1 or QKD42307.1 or QKD44758.1 or QKD44795.1 or QKD44669.1 or QKD44834.1 or QKD42251.1 or QKD44808.1 or QKD45265.1 or QKD45094.1 or QKD42232.1 or QKD42302.1 or QKD42349.1 or QKD46144.1 or QKD43729.1 or QKD42228.1 or QKD42262.1 or QKD46366.1 or QKD43302.1 or QKD44663.1 or QKD45168.1 or QKD42155.1 or QKD45540.1 or QKD46356.1

Subsystem: Fatty Acid Degradation